KBase model GCF_000014765.1: Amino sugar and nucleotide sugar metabolism
Organism: Nitrosomonas eutropha C91
10 reactions and 9 genes.
The model file names no subsystems; reactions are grouped by the subsystem or pathway that their identifiers have in BiGG, VMH, KEGG or MetaCyc, so a group may be only a fragment of its pathway.

reaction | equation | compartment | EC | gene rule | PMID
UDP-N-acetylmuramate:NADP+ oxidoreductase | NADP + UDP-MurNAc <-> NADPH + H+ + UDP-N-acetylglucosamine enolpyruvate | cytosol | 1.1.1.158, 1.3.1.98 | NEUT_RS01260 | -
Phosphoenolpyruvate:UDP-N-acetyl-D-glucosamine 1-carboxyvinyl-transferase | UDP-N-acetylglucosamine + Phosphoenolpyruvate <-> Phosphate + UDP-N-acetylglucosamine enolpyruvate | cytosol | 2.5.1.7 | NEUT_RS07880 | -
Acetyl-CoA:D-glucosamine-1-phosphate N-acetyltransferase | Acetyl-CoA + D-Glucosamine1-phosphate -> CoA + H+ + N-Acetyl-D-glucosamine1-phosphate | cytosol | 2.3.1.157 | NEUT_RS01435 | -
UTP:N-acetyl-alpha-D-glucosamine-1-phosphate uridylyltransferase | UTP + N-Acetyl-D-glucosamine1-phosphate <-> PPi + UDP-N-acetylglucosamine | cytosol | 2.7.7.23 | NEUT_RS01435 | -
UDP-N-acetyl-D-glucosamine 2-epimerase | H2O + UDP-N-acetylglucosamine -> UDP + N-Acetyl-D-mannosamine | cytosol | 3.2.1.183, 5.1.3.14 | NEUT_RS03125 | -
phosphoenolpyruvate:N-acetyl-D-mannosamine C-(1-carboxyvinyl)transferase (phosphate-hydrolysing, 2-carboxy-2-oxoethyl-forming) | H2O + Phosphoenolpyruvate + N-Acetyl-D-mannosamine -> Phosphate + Neu5Ac | cytosol | 2.5.1.56, 4.1.3.19 | NEUT_RS07845 | -
CTP:N-acetylneuraminate cytidylyltransferase | CTP + Neu5Ac -> PPi + H+ + CMP-N-acetylneuraminate | cytosol | 2.7.7.43 | NEUT_RS07840 | -
UDP-N-acetyl-D-glucosamine 4-epimerase | UDP-N-acetylglucosamine <-> UDP-N-acetyl-D-galactosamine | cytosol | 5.1.3.2, 5.1.3.7 | NEUT_RS00910 and NEUT_RS09535 | -
UDP-N-acetyl-D-glucosamine 2-epimerase | UDP-N-acetylglucosamine <-> UDP-N-acetyl-D-mannosamine | cytosol | 5.1.3.14 | NEUT_RS03125 | -
D-Glucosamine 1-phosphate 1,6-phosphomutase | D-Glucosamine1-phosphate <-> D-Glucosamine phosphate | cytosol | 5.4.2.10 | NEUT_RS05080 | -

Genes: NEUT_RS07840, NEUT_RS03125, NEUT_RS00910, NEUT_RS09535, NEUT_RS07845, NEUT_RS01260, NEUT_RS07880, NEUT_RS01435, NEUT_RS05080